Organism: Saccharomyces cerevisiae S288C
Source: YMDB

Reactions of these enzymes among the pathway's metabolites:
1. PA(10:0/14:1(11Z)) + Hydrogen Ion + Cytidine triphosphate => Pyrophosphate + CDP-DG(10:0/14:1(11Z)); enzyme: Phosphatidate cytidylyltransferase (CDS1), Phosphatidate cytidylyltransferase, mitochondrial (TAM41)
2. CDP-DG(10:0/14:1(11Z)) + Glycerol 3-phosphate => PGP(16:0/16:0) + Hydrogen Ion + Cytidine monophosphate; enzyme: CDP-diacylglycerol--glycerol-3-phosphate 3-phosphatidyltransferase (PGS1)
3. PGP(16:0/16:0) + water => phosphate + PG(16:0/16:0); enzyme: Phosphatidylglycerophosphatase GEP4, mitochondrial (GEP4)
4. PG(16:0/16:0) + CDP-DG(23:1(9Z)/25:1(9Z)) => Cytidine monophosphate + Hydrogen Ion + CL(10:0/14:1(11Z)/23:1(9Z)/25:1(9Z)); enzyme: Cardiolipin synthase (CRD1)
5. CL(10:0/14:1(11Z)/23:1(9Z)/25:1(9Z)) => 1-MLCL(0:0/16:0/16:0/16:0); enzyme: Cld1p (N1P9W4)
6. 2-MLCL(16:0/16:0/16:0/0:0) => CL(10:0/14:1(11Z)/23:1(9Z)/25:1(9Z)); enzyme: Taz1p (N1NWI7)

Proteins:
Probable 1-acyl-sn-glycerol-3-phosphate acyltransferase (SLC1, YDL052C, P33333); Glycerol-3-phosphate O-acyltransferase 1 (GPT1, YBL011W, P32784); Glycerol-3-phosphate O-acyltransferase 2 (GPT2, YKR067W, P36148); Lysophospholipid acyltransferase (ALE1, YOR175C, Q08548); CDP-diacylglycerol--glycerol-3-phosphate 3-phosphatidyltransferase (PGS1, YCL004W, P25578); Phosphatidate cytidylyltransferase (CDS1, YBR029C, P38221); Cardiolipin synthase (CRD1, YDL142C, Q07560); Lipase 5 (TGL5, YOR081C, Q12043); Lipase 4 (TGL4, YKR089C, P36165); Phosphatidylglycerophosphatase GEP4, mitochondrial (GEP4, YHR100C, P38812); Taz1p (N1NWI7); Cld1p (N1P9W4); Mitochondrial distribution and morphology protein 35 (MDM35, YKL053C-A, O60200); Mitochondrial distribution and morphology protein 10 (MDM10, YAL010C, P18409); Maintenance of mitochondrial morphology protein 1 (MMM1, YLL006W, P41800); Mitochondrial distribution and morphology protein 34 (MDM34, YGL219C, P53083); Phosphatidate cytidylyltransferase, mitochondrial (TAM41, YGR046W, P53230); Protein UPS1, mitochondrial (UPS1, YLR193C, Q05776); Lysophosphatidic acid:oleoyl-CoA acyltransferase 1 (LOA1, YPR139C, Q06508); Mitochondrial distribution and morphology protein 12 (MDM12, YOL009C, Q92328)

Metabolites:
Coenzyme A; Glycerol 3-phosphate; Pyrophosphate; LPA(16:0/0:0); Cytidine triphosphate; Palmityl-CoA; Dihydroxyacetone phosphate; Cytidine monophosphate; NADPH; NADP; hexadec-2-enoyl-CoA; palmitoyl-CoA; hydron; water; phosphate; PA(16:0/16:1(9Z)); CL(10:0/14:1(11Z)/23:1(9Z)/25:1(9Z)); 1-MLCL(0:0/16:0/16:0/16:0); 2-MLCL(16:0/16:0/16:0/0:0); CDP-DG(10:0/14:1(11Z)); CDP-DG(23:1(9Z)/25:1(9Z)); PA(10:0/14:1(11Z)); PGP(16:0/16:0); PG(16:0/16:0); Glycerone phosphate

Pathway: Cardiolipin Biosynthesis CL(10:0/14:1(11Z)/23:1(9Z)/25:1(9Z)) (PW004504)